sergej_iAOP358 (behzadk/ParaGEM): Streptomycin biosynthesis
Organism: an organism or community that the file does not name
5 reactions.
The model file names no subsystems; reactions are grouped by the subsystem or pathway that their identifiers have in BiGG, VMH, KEGG or MetaCyc, so a group may be only a fragment of its pathway.

1. ATP:D-glucose 6-phosphotransferase (rxn00216), EC 2.7.1.1, 2.7.1.2
   ATP + D-Glucose ⇌ ADP + D-glucose-6-phosphate  (cytosol)

2. dTTP:alpha-D-glucose-1-phosphate thymidylyltransferase (rxn01675), EC 2.7.7.24
   Glucose-1-phosphate + TTP ⇌ PPi + dTDPglucose  (cytosol)

3. dTDPglucose 4,6-hydro-lyase (rxn01997), EC 4.2.1.46
   dTDPglucose → H2O + dTDP-4-oxo-6-deoxy-D-glucose  (cytosol)

4. dTDP-4-dehydro-6-deoxy-D-glucose 3,5-epimerase (rxn02000), EC 5.1.3.13
   dTDP-4-oxo-6-deoxy-D-glucose ⇌ dTDP-4-oxo-L-rhamnose  (cytosol)

5. dTDP-6-deoxy-L-mannose:NADP+ 4-oxidoreductase (rxn02003), EC 1.1.1.133
   NADP + dTDP-rhamnose ⇌ NADPH + H+ + dTDP-4-oxo-L-rhamnose  (cytosol)